Bile Acid Biosynthesis in Homo sapiens
Subsystem of starting_model (opencobra/cobratoolbox), a genome-scale metabolic model of Homo sapiens. It holds 41 reactions and 16 genes.

- H+ + NADPH + 7alpha-hydroxycholest-4-en-3-one → NADP+ + 7alpha-hydroxy-5beta-cholestan-3-one in the cytosol. Aldo-keto reductase family 1, member D1 (delta 4-3-ketosteroid-5-beta-reductase) (EC 1.3.99.6), encoded by AKR1D1.
- H+ + NADH + 7alpha-hydroxy-5beta-cholestan-3-one → NAD+ + 5beta-cholestane-3alpha,7alpha-diol in the cytosol. Aldo-keto reductase family 1, member C4 (chlordecone reductase; 3-alpha hydroxysteroid dehydrogenase, type I; dihydrodiol dehydrogenase 4) (EC 1.1.1.50), encoded by AKR1C4.
- H+ + NADPH + 7alpha,12alpha-Dihydroxycholest-4-en-3-one → NADP+ + 7alpha,12alpha-dihydroxy-5beta-cholestan-3-one in the cytosol. Aldo-keto reductase family 1, member D1 (delta 4-3-ketosteroid-5-beta-reductase) (EC 1.3.99.6), encoded by AKR1D1.
- H+ + NADH + 7alpha,12alpha-dihydroxy-5beta-cholestan-3-one → NAD+ + 5beta-cholestane-3alpha,7alpha,12alpha-triol in the cytosol. Aldo-keto reductase family 1, member C4 (chlordecone reductase; 3-alpha hydroxysteroid dehydrogenase, type I; dihydrodiol dehydrogenase 4) (EC 1.1.1.50), encoded by AKR1C4.
- O2 + H+ + NADPH + cholesterol → H2O + NADP+ + 25-hydroxycholesterol in the endoplasmic reticulum. Cholesterol 25-hydroxylase, encoded by CH25H.
- O2 + H+ + NADPH + 25-hydroxycholesterol → H2O + NADP+ + 7alpha,25-dihydroxycholesterol in the endoplasmic reticulum. Oxysterol 7alpha-hydroxylase (EC 1.14.13.100), encoded by CYP7B1.
- H+ + NADPH + O2 + 5beta-cholestane-3alpha,7alpha,12alpha-triol → H2O + NADP+ + 5beta-cholestane-3alpha,7alpha,12alpha,26-tetrol in the mitochondrion. 5-beta-cholestane-3-alpha,7-alpha,12-alpha-triol 27-hydroxylase (EC 1.14.13.15), encoded by CYP27A1.
- NADP+ + 5beta-cholestane-3alpha,7alpha,12alpha,26-tetrol → H+ + NADPH + 3alpha,7alpha,12alpha-trihydroxy-5beta-cholestan-26-al in the mitochondrion. 5-beta-cholestane-3-alpha,7-alpha,12-alpha-triol 27-hydroxylase, encoded by CYP27A1.
- NADPH + O2 + 3alpha,7alpha,12alpha-trihydroxy-5beta-cholestan-26-al → H2O + NADP+ + 3alpha,7alpha,12alpha-Trihydroxy-5beta-cholestanoate in the mitochondrion. 5-beta-cholestane-3-alpha,7-alpha,12-alpha-triol 27-hydroxylase (EC 1.14.13.15), encoded by CYP27A1.
- H+ + NADPH + O2 + 5beta-cholestane-3alpha,7alpha-diol → H2O + NADP+ + 5beta-cholestane-3alpha,7alpha,26-triol in the mitochondrion. 5-beta-cytochrome P450, family 27, subfamily A, polypeptide 1 (EC 1.14.13.15), encoded by CYP27A1.
- H+ + NADPH + O2 + 5beta-cholestane-3alpha,7alpha,26-triol → 2 H2O + NADP+ + 3alpha,7alpha-dihydroxy-5beta-cholestan-26-al in the mitochondrion. 5-beta-cytochrome P450, family 27, subfamily A, polypeptide 1, encoded by CYP27A1.
- NADPH + O2 + 3alpha,7alpha-dihydroxy-5beta-cholestan-26-al → H2O + NADP+ + 3alpha,7alpha-Dihydroxy-5beta-cholestanate in the mitochondrion. Cytochrome P450 27 (EC 1.14.13.15), encoded by CYP27A1.
- H+ + NADPH + O2 + cholesterol → H2O + NADP+ + 26-hydroxycholesterol in the mitochondrion. Cytochrome P450 27 (EC 1.14.13.15), encoded by CYP27A1.
- O2 + H+ + NADPH + cholesterol → H2O + NADP+ + (24S)-24-hydroxycholesterol in the endoplasmic reticulum. Cytochrome P450, family 46, subfamily A, polypeptide 1 (EC 1.14.13.98), encoded by CYP46A1.
- O2 + H+ + NADPH + (24S)-24-hydroxycholesterol → H2O + NADP+ + (24S)-7alpha,24-dihydroxycholesterol in the endoplasmic reticulum. Oxysterol 7-alpha-hydroxylase (EC 1.14.13.99), encoded by CYP39A1.
- O2 + H+ + NADPH + cholesterol → H2O + NADP+ + 20-hydroxycholesterol in the endoplasmic reticulum. Cytochrome P450, family 7, subfamily A, polypeptide 1 (EC 1.14.13.17), encoded by CYP7A1.
- NAD+ + 20-hydroxycholesterol → H+ + NADH + 7alpha-hydroxycholest-4-en-3-one in the endoplasmic reticulum. Hydroxy-delta-5-steroid dehydrogenase, 3 beta- and steroid delta-isomerase 7 (EC 1.1.1.181), encoded by HSD3B7.
- O2 + H+ + NADPH + 7alpha-hydroxycholest-4-en-3-one → H2O + NADP+ + 7alpha,12alpha-Dihydroxycholest-4-en-3-one in the endoplasmic reticulum. Sterol 12-alpha-hydroxylase (EC 1.14.13.95), encoded by CYP8B1.
- O2 + H+ + NADH + 7alpha-hydroxycholest-4-en-3-one → H2O + NAD+ + 7alpha,12alpha-Dihydroxycholest-4-en-3-one in the endoplasmic reticulum. Sterol 12-alpha-hydroxylase (nadh), encoded by CYP8B1.
- NADP+ + 20-hydroxycholesterol → H+ + NADPH + 7alpha-hydroxycholest-4-en-3-one in the endoplasmic reticulum. Hydroxy-delta-5-steroid dehydrogenase, 3 beta- and steroid delta-isomerase 7 (EC 1.1.1.181), encoded by HSD3B7.
- O2 + H+ + NADPH + 26-hydroxycholesterol → H2O + NADP+ + 7alpha,26-dihydroxycholesterol in the endoplasmic reticulum. Oxysterol 7alpha-hydroxylase (EC 1.14.13.17), encoded by CYP7B1.
- CoA + ATP(4-) + 3alpha,7alpha-Dihydroxy-5beta-cholestanate → 3alpha,7alpha-Dihydroxy-5beta-cholestanoyl-CoA + AMP + Diphosphate in the peroxisome. Very-long-chain-fatty-acid-CoA ligase (EC 6.2.1.7), encoded by SLC27A2.
- 0.5 O2 + 3alpha,7alpha-Dihydroxy-5beta-cholestanoyl-CoA → 3alpha,7alpha-Dihydroxy-5beta-cholest-24-enoyl-CoA + H2O in the peroxisome. Alpha-methylacyl-CoA racemase (reductase), encoded by (AMACR) or (AMACR).
- 0.5 O2 + 3alpha,7alpha-Dihydroxy-5beta-cholest-24-enoyl-CoA + FADH2 → FAD + 3alpha,7alpha,24-Trihydroxy-5beta-cholestanoyl-CoA in the peroxisome. Acyl-Coenzyme A oxidase 2, branched chain, encoded by ACOX2.
- H+ + O2 + 3alpha,7alpha,24-Trihydroxy-5beta-cholestanoyl-CoA + NADPH → 2 H2O + NADP+ + 3alpha,7alpha,12alpha,26-Tetrahydroxy-5beta-cholestane in the peroxisome. Hydroxysteroid (17-beta) dehydrogenase 4, encoded by HSD17B4.
- CoA + 3alpha,7alpha,12alpha,26-Tetrahydroxy-5beta-cholestane → Chenodeoxyglycocholoyl-CoA + Propanoyl-CoA in the peroxisome. Peroxisomal thiolase 2, encoded by SCP2.
- Glycine + Chenodeoxyglycocholoyl-CoA → CoA + glycochenodeoxycholate in the peroxisome. Bile acid Coenzyme A: amino acid N-acyltransferase (EC 2.3.1.65), encoded by BAAT.
- CoA + O2 + 3alpha,7alpha-Dihydroxy-5beta-cholestanoyl-CoA → H2O + chenodeoxycholoyl coenzyme a + Propanoyl-CoA in the peroxisome. Peroxisomal thiolase 2, encoded by SCP2.
- Glycine + chenodeoxycholoyl coenzyme a → CoA + glycochenodeoxycholate in the peroxisome. Bile acid Coenzyme A: amino acid N-acyltransferase (EC 2.3.1.65), encoded by BAAT.
- Taurine + chenodeoxycholoyl coenzyme a → CoA + taurochenodeoxycholate in the peroxisome. Bile acid Coenzyme A: amino acid N-acyltransferase (EC 2.3.1.65), encoded by BAAT.
- ATP(4-) + CoA + 3alpha,7alpha-Dihydroxy-5beta-cholestanate → 3alpha,7alpha-Dihydroxy-5beta-cholestanoyl-CoA + AMP + Diphosphate in the endoplasmic reticulum. Very-long-chain-fatty-acid-CoA ligase (EC 6.2.1.7), encoded by SLC27A2.
- 3alpha,7alpha-Dihydroxy-5beta-cholestanoyl-CoA + 0.5 O2 → H2O + 3alpha,7alpha-Dihydroxy-5beta-cholest-24-enoyl-CoA in the endoplasmic reticulum. Alpha-methylacyl-CoA racemase (reductase), encoded by (AMACR) or (AMACR).
- CoA + ATP(4-) + 3alpha,7alpha,12alpha-Trihydroxy-5beta-cholestanoate → (25R)-3alpha,7alpha,12alpha-trihydroxy-5beta-cholestan-26-oyl-CoA(4-) + AMP + Diphosphate in the peroxisome. Very-long-chain-fatty-acid-CoA ligase (EC 6.2.1.7), encoded by SLC27A2.
- (25R)-3alpha,7alpha,12alpha-trihydroxy-5beta-cholestan-26-oyl-CoA(4-) → 3alpha,7alpha,12alpha-Trihydroxy-5beta-cholestanoyl-CoA(S) in the peroxisome. Alpha-methylacyl-CoA racemase, encoded by (AMACR) or (AMACR).
- O2 + FADH2 + 3alpha,7alpha,12alpha-Trihydroxy-5beta-cholestanoyl-CoA(S) → FAD + 3alpha,7alpha,12alpha-Trihydroxy-5beta-cholest-24-enoyl-CoA + 2 H2O in the peroxisome. Acyl-Coenzyme A oxidase 2, branched chain, encoded by ACOX2.
- H+ + O2 + 3alpha,7alpha,12alpha-Trihydroxy-5beta-cholest-24-enoyl-CoA + NADPH → H2O + NADP+ + 3alpha,7alpha,12alpha-trihydroxy-24-oxo-5beta-cholestan-26-oyl-CoA(4-) in the peroxisome. Hydroxysteroid (17-beta) dehydrogenase 4, encoded by HSD17B4.
- CoA + 3alpha,7alpha,12alpha-trihydroxy-24-oxo-5beta-cholestan-26-oyl-CoA(4-) → choloyl-CoA(4-) + Propanoyl-CoA in the peroxisome. Peroxisomal thiolase 2 (EC 2.3.1.176), encoded by SCP2.
- Glycine + choloyl-CoA(4-) → CoA + glycocholate in the peroxisome. Bile acid Coenzyme A: amino acid N-acyltransferase (EC 2.3.1.65), encoded by BAAT.
- choloyl-CoA(4-) + Taurine → CoA + taurocholic acid in the peroxisome. Bile acid Coenzyme A: amino acid N-acyltransferase (EC 2.3.1.65), encoded by BAAT.
- ATP(4-) + CoA + 3alpha,7alpha,12alpha-Trihydroxy-5beta-cholestanoate → (25R)-3alpha,7alpha,12alpha-trihydroxy-5beta-cholestan-26-oyl-CoA(4-) + AMP + Diphosphate in the endoplasmic reticulum. Very-long-chain-fatty-acid-CoA ligase (EC 6.2.1.7), encoded by SLC27A2.
- (25R)-3alpha,7alpha,12alpha-trihydroxy-5beta-cholestan-26-oyl-CoA(4-) → 3alpha,7alpha,12alpha-Trihydroxy-5beta-cholestanoyl-CoA(S) in the endoplasmic reticulum. Alpha-methylacyl-CoA racemase, encoded by (AMACR) or (AMACR).